Aminobenzoate degradation in Escherichia coli 99 0848
Subsystem of AGORA2 Escherichia coli 99 0848, a genome-scale metabolic model of Escherichia coli 99 0848, version 2.01. It holds 4 reactions and 7 genes.

- 4-hydroxybenzoate + proton <-> Carbon dioxide + Phenol in the cytosol. 4 hydroxybenzoate carboxy lyase phenol forming, encoded by EC990848_RS01130.
- 4-nitrophenyl phosphate(2-) + Water -> proton + hydrogenphosphate + 4-Hydroxynitrobenzene, p-Nitrophenol in the cytosol. 4-Nitrophenyl phosphate phosphohydrolase (EC 3.1.3.1, 3.1.3.2, 3.1.3.41), encoded by (WP_001301493.1 or EC990848_RS20765) or (WP_000114286.1 or WP_000985542.1).
- anthranilate + ATP <-> N-Adenylylanthranilate + Diphosphate in the cytosol. ATP:anthranilate N-adenylyltransferase, encoded by EC990848_RS22045.
- Benzamide + Water -> benzoate + Ammonium in the cytosol. Acylamide aminohydrolase (EC 3.5.1.4), encoded by EC990848_RS21660.

Genes: EC990848_RS01130, WP_001301493.1, EC990848_RS20765, WP_000114286.1, WP_000985542.1, EC990848_RS22045, EC990848_RS21660